Methionine and cysteine metabolism in an organism or community that the file does not name
Subsystem of Aliivibrio_sp_A13_bc59_testmultiplegenomes (TheMEMOLab/SalmonMicrobialGenomeAtlas_SMGA), a genome-scale metabolic model of an organism or community that the file does not name. It holds 21 reactions and 22 genes.

1. Methyltransferase
   5 Methyltetrahydropteroyltri L glutamate + S-Adenosyl-L-homocysteine + H+ ⇌ S-Adenosyl-L-methionine + Tetrahydropteroyltri L glutamate  (cytosol)
   Genes: Aliivibrio_sp._A13_bc59__testmultiplegenomes.RAST.CDS.1454

2. S-adenosylhomocysteine nucleosidase reversible, EC 3.2.2.9
   S-Adenosyl-L-homocysteine + H2O ⇌ Adenine + S-Ribosyl-L-homocysteine  (cytosol)
   Genes: Aliivibrio_sp._A13_bc59__testmultiplegenomes.RAST.CDS.18

3. S-ribosylhomocysteine cleavage enzyme, EC 4.4.1.21
   S-Ribosyl-L-homocysteine → 4,5-dihydroxy-2,3-pentanedione + L-homocysteine  (cytosol)
   Genes: Aliivibrio_sp._A13_bc59__testmultiplegenomes.RAST.CDS.107

4. 5-MethyltetrahydrofolateL-homocysteine S-methyltransferase
   5-Methyltetrahydrofolate + L-homocysteine ⇌ H+ + L-methionine + 5,6,7,8-Tetrahydrofolate  (cytosol)
   Genes: Aliivibrio_sp._A13_bc59__testmultiplegenomes.RAST.CDS.1972

5. Methionine Adenosyltransferase, EC 2.5.1.6
   ATP + H2O + L-methionine → S-Adenosyl-L-methionine + phosphate + Diphosphate  (cytosol)
   Genes: Aliivibrio_sp._A13_bc59__testmultiplegenomes.RAST.CDS.1866

6. 5 methyltetrahydropteroyltriglutamate homocysteine S methyltransferase
   5 Methyltetrahydropteroyltri L glutamate + L-homocysteine → L-methionine + Tetrahydropteroyltri L glutamate  (cytosol)
   Genes: Aliivibrio_sp._A13_bc59__testmultiplegenomes.RAST.CDS.1454

7. homoserine O-succinyltransferase, EC 2.3.1.46
   L-homoserine + Succinyl-CoA → CoA + O-Succinyl-L-homoserine  (cytosol)
   Genes: Aliivibrio_sp._A13_bc59__testmultiplegenomes.RAST.CDS.1779

8. O-succinylhomoserine lyase (L-cysteine), EC 2.5.1.48
   L-cysteine + O-Succinyl-L-homoserine → L-cystathionine + H+ + Succinate  (cytosol)
   Genes: Aliivibrio_sp._A13_bc59__testmultiplegenomes.RAST.CDS.2007

9. cystathionine b-lyase, EC 4.4.1.8
   L-cystathionine + H2O → L-homocysteine + Ammonium + Pyruvate  (cytosol)
   Genes: Aliivibrio_sp._A13_bc59__testmultiplegenomes.RAST.CDS.771

10. O-succinylhomoserine lyase (H2S), irreversible, EC 2.5.1.-, 2.5.1.48
   Hydrogen sulfide + O-Succinyl-L-homoserine → H+ + L-homocysteine + Succinate  (cytosol)
   Genes: Aliivibrio_sp._A13_bc59__testmultiplegenomes.RAST.CDS.2007

11. O-succinylhomoserine lyase (elimination)
   H2O + O-Succinyl-L-homoserine → 2-Oxobutanoate + H+ + Ammonium + Succinate  (cytosol)
   Genes: Aliivibrio_sp._A13_bc59__testmultiplegenomes.RAST.CDS.2007

12. L-methionine-S-oxide reductase, EC 1.8.4.13, 1.8.4.14
   L-Methionine Sulfoxide + Reduced thioredoxin → H2O + L-methionine + Oxidized thioredoxin  (cytosol)
   Genes: Aliivibrio_sp._A13_bc59__testmultiplegenomes.RAST.CDS.3501

13. cysteine synthase (Thiosulfate)
   O-Acetyl-L-serine + Reduced thioredoxin + thiosulfate(2-) ⇌ Acetate + L-cysteine + H+ + Sulfite + Oxidized thioredoxin  (cytosol)
   Genes: Aliivibrio_sp._A13_bc59__testmultiplegenomes.RAST.CDS.1647

14. Cysteine Transaminase, EC 2.6.1.1, 2.6.1.3
   2-Oxoglutarate + L-cysteine ⇌ L-glutamate + 3-mercaptopyruvate  (cytosol)
   Genes: Aliivibrio_sp._A13_bc59__testmultiplegenomes.RAST.CDS.1143 or Aliivibrio_sp._A13_bc59__testmultiplegenomes.RAST.CDS.3607

15. O-Acetyl-L-homoserine succinate-lyase (adding cysteine), EC 2.5.1.48
   O-Acetyl-L-homoserine + L-cysteine → Acetate + L-cystathionine + H+  (cytosol)
   Genes: Aliivibrio_sp._A13_bc59__testmultiplegenomes.RAST.CDS.2007

16. L-methionine-R-sulfoxide reductase, EC 1.8.4.14
   L-methionine-R-sulfoxide + Reduced thioredoxin → H2O + L-methionine + Oxidized thioredoxin  (cytosol)
   Genes: Aliivibrio_sp._A13_bc59__testmultiplegenomes.RAST.CDS.909

17. phosphoadenylyl-sulfate reductase (glutaredoxin), EC 1.8.4.8
   glutaredoxin (reduced) + Phosphoadenosine phosphosulfate → glutaredoxin (oxidized) + 2 H+ + adenosine 3,5-bismonophosphate(4-) + Sulfite  (cytosol)
   Genes: Aliivibrio_sp._A13_bc59__testmultiplegenomes.RAST.CDS.1313 or Aliivibrio_sp._A13_bc59__testmultiplegenomes.RAST.CDS.470

18. RE3009C
   Phosphoadenosine phosphosulfate + Reduced thioredoxin → 2 H+ + adenosine 3,5-bismonophosphate(4-) + Sulfite + Oxidized thioredoxin  (cytosol)
   Genes: Aliivibrio_sp._A13_bc59__testmultiplegenomes.RAST.CDS.2637 or (Aliivibrio_sp._A13_bc59__testmultiplegenomes.RAST.CDS.2952 or Aliivibrio_sp._A13_bc59__testmultiplegenomes.RAST.CDS.2375)

19. Serine acetyltransferase (EC 2.3.1.30)
   Acetyl-CoA + L-serine → O-Acetyl-L-serine + CoA  (cytosol)
   Genes: Aliivibrio_sp._A13_bc59__testmultiplegenomes.RAST.CDS.2092

20. cysteine synthase, EC 2.5.1.47, 2.5.1.65
   O-Acetyl-L-serine + Hydrogen sulfide → Acetate + L-cysteine + H+  (cytosol)
   Genes: Aliivibrio_sp._A13_bc59__testmultiplegenomes.RAST.CDS.1647

21. L-Serine Ammonia-Lyase Ec:4.3.1.17
   L-serine → Ammonium + Pyruvate  (cytosol)
   Genes: ((Aliivibrio_sp._A13_bc59__testmultiplegenomes.RAST.CDS.761 or Aliivibrio_sp._A13_bc59__testmultiplegenomes.RAST.CDS.3521) and (Aliivibrio_sp._A13_bc59__testmultiplegenomes.RAST.CDS.761 or Aliivibrio_sp._A13_bc59__testmultiplegenomes.RAST.CDS.3521)) or Aliivibrio_sp._A13_bc59__testmultiplegenomes.RAST.CDS.2305

Genes: Aliivibrio_sp._A13_bc59__testmultiplegenomes.RAST.CDS.1454, Aliivibrio_sp._A13_bc59__testmultiplegenomes.RAST.CDS.18, Aliivibrio_sp._A13_bc59__testmultiplegenomes.RAST.CDS.1647, Aliivibrio_sp._A13_bc59__testmultiplegenomes.RAST.CDS.1143, Aliivibrio_sp._A13_bc59__testmultiplegenomes.RAST.CDS.3607, Aliivibrio_sp._A13_bc59__testmultiplegenomes.RAST.CDS.771, Aliivibrio_sp._A13_bc59__testmultiplegenomes.RAST.CDS.1779, Aliivibrio_sp._A13_bc59__testmultiplegenomes.RAST.CDS.1866, Aliivibrio_sp._A13_bc59__testmultiplegenomes.RAST.CDS.2007, Aliivibrio_sp._A13_bc59__testmultiplegenomes.RAST.CDS.3501, Aliivibrio_sp._A13_bc59__testmultiplegenomes.RAST.CDS.909, Aliivibrio_sp._A13_bc59__testmultiplegenomes.RAST.CDS.1972, Aliivibrio_sp._A13_bc59__testmultiplegenomes.RAST.CDS.1313, Aliivibrio_sp._A13_bc59__testmultiplegenomes.RAST.CDS.470, Aliivibrio_sp._A13_bc59__testmultiplegenomes.RAST.CDS.2637, Aliivibrio_sp._A13_bc59__testmultiplegenomes.RAST.CDS.2952, Aliivibrio_sp._A13_bc59__testmultiplegenomes.RAST.CDS.2375, Aliivibrio_sp._A13_bc59__testmultiplegenomes.RAST.CDS.107, Aliivibrio_sp._A13_bc59__testmultiplegenomes.RAST.CDS.2092, Aliivibrio_sp._A13_bc59__testmultiplegenomes.RAST.CDS.761, Aliivibrio_sp._A13_bc59__testmultiplegenomes.RAST.CDS.3521, Aliivibrio_sp._A13_bc59__testmultiplegenomes.RAST.CDS.2305